AGORA2 Escherichia coli DEC12E: Tryptophan metabolism
Organism: Escherichia coli DEC12E
18 reactions and 26 genes.

- 5-hydroxy-L-tryptophan + H+ -> CO2 + Serotonin in the cytosol. 5-Hydroxy-L-Tryptophan Decarboxy-Lyase (EC 4.1.1.28), encoded by WP_001005579.1 or BE06_RS23495. MetaNetX MNXR95078.
- 5-hydroxykynurenine + H+ -> 5-Hydroxykynurenamine + CO2 in the cytosol. 5-Hydroxykynurenamine Decarboxy-Lyase (EC 4.1.1.28), encoded by WP_001005579.1 or BE06_RS23495. MetaNetX MNXR279.
- 2 Acetyl-CoA <-> Acetoacetyl-CoA + CoA in the cytosol. Acetyl Coenzyme A C-Acetyltransferase (EC 2.3.1.9), encoded by (BE06_RS14575 or WP_000438743.1 or BE06_RS22840 or WP_000531954.1) or (BE06_RS17100 or BE06_RS22840 or WP_000656022.1 or BE06_RS14575). Rhea 21039; KEGG R00238; MetaNetX MNXR95194.
- chorismate + L-glutamine -> anthranilate + L-glutamate + H+ + Pyruvate in the cytosol. anthranilate synthase (EC 4.1.3.27), encoded by 868195.3.1286_2_5.peg or 868195.3.1287_1.peg. MetaNetX MNXR32743.
- anthranilate + 5-Phospho-alpha-D-ribose 1-diphosphate -> Diphosphate + N-(5-Phospho-D-ribosyl)anthranilate in the cytosol. anthranilate phosphoribosyltransferase (EC 2.4.2.18), encoded by 868195.3.1286_2_5.peg. MetaNetX MNXR68365.
- N-(5-Phospho-D-ribosyl)anthranilate <-> 1-(2-Carboxyphenylamino)-1-deoxy-D-ribulose 5-phosphate in the cytosol. phosphoribosylanthranilate isomerase (EC 5.3.1.24), encoded by 868195.3.1285_9_6.peg. MetaNetX MNXR4422.
- 1-(2-Carboxyphenylamino)-1-deoxy-D-ribulose 5-phosphate + H+ -> C-(3-Indolyl)-glycerol 3-phosphate + CO2 + H2O in the cytosol. indole-3-glycerol-phosphate synthase (EC 4.1.1.48), encoded by 868195.3.1285_9_6.peg. MetaNetX MNXR3091.
- C-(3-Indolyl)-glycerol 3-phosphate + L-serine -> Glyceraldehyde 3-phosphate + H2O + L-tryptophan in the cytosol. tryptophan synthase (indoleglycerol phosphate) (EC 4.2.1.20), encoded by 868195.3.1283_10.peg or 868195.3.1284_11.peg. MetaNetX MNXR7565.
- C-(3-Indolyl)-glycerol 3-phosphate <-> Glyceraldehyde 3-phosphate + Indole in the cytosol. (1S,2R)-1-C-(indol-3-yl)glycerol 3-phosphate (EC 4.2.1.20), encoded by (BE06_RS06645 and BE06_RS06640) or BE06_RS08690. MetaNetX MNXR9546.
- Indole + L-serine -> H2O + L-tryptophan in the cytosol. tryptophan synthase (indole) (EC 4.2.1.122, 4.2.1.20), encoded by (BE06_RS06640 and BE06_RS06645) or BE06_RS08690.
- H+ + L-tryptophan -> CO2 + Tryptamine in the cytosol. L-Tryptophan Decarboxy-Lyase (EC 4.1.1.28), encoded by BE06_RS23495 or WP_001005579.1. Rhea 30342; KEGG R00685; MetaNetX MNXR101250.
- O2 + L-tryptophan -> CO2 + H2O + Indole-3-acetamide in the cytosol. Tryptophan 2-monooxygenase (EC 1.13.12.3), no gene assigned. MetaNetX MNXR7538.
- H2O + L-tryptophan -> Indole + Ammonium + Pyruvate in the cytosol. Tryptophanase (L-tryptophan) irreversible, no gene assigned.
- chorismate + Ammonium -> anthranilate + H2O + H+ + Pyruvate in the cytosol. anthranilate synthase 2 (EC 4.1.3.27), encoded by (BE06_RS06655 and BE06_RS06660) or (BE06_RS08520 or WP_000052205.1). MetaNetX MNXR81688.
- 5-(beta-Formylethyl)-4,6-dihydroxypicolinate + H2O + NADP+ <-> 5-(beta-Carboxyethyl)-4,6-dihydroxypicolinate + 2 H+ + NADPH in the cytosol. 5-(2-Formylethyl)-4,6-dihydroxypicolinate: NADP+ Oxidoreductase, encoded by BE06_RS20480 or WP_000799956.1 or WP_001289165.1.
- 5-(beta-Formylethyl)-4,6-dihydroxypicolinate + H2O + NAD+ <-> 5-(beta-Carboxyethyl)-4,6-dihydroxypicolinate + 2 H+ + NADH in the cytosol. 5-(2-Formylethyl)-4,6-dihydroxypicolinate: NAD+ Oxidoreductase, encoded by WP_000799956.1 or BE06_RS20480 or WP_001289165.1.
- 2 3-hydroxyanthranilate + 4 O2 -> Cinnavalininate + 2 Hydrogen peroxide + 4 H+ + 2 superoxide in the cytosol. Catalase (EC 1.11.1.6), encoded by BE06_RS23425 or BE06_RS10620. KEGG R02670.
- cis,cis-2-amino-3-(3-oxoprop-1-enyl)but-2-enedioate + H+ -> 2-aminomuconate 6-semialdehyde(1-) + CO2 in the cytosol. Picolinic Acid Decarboxylase (EC 4.1.1.45), encoded by WP_001265681.1. Rhea 16560; KEGG R04323; MetaNetX MNXR102410.

Genes: WP_001005579.1, BE06_RS23495, BE06_RS14575, WP_000438743.1, BE06_RS22840, WP_000531954.1, BE06_RS17100, WP_000656022.1, 868195.3.1286_2_5.peg, 868195.3.1287_1.peg, BE06_RS06655, BE06_RS06660, BE06_RS08520, WP_000052205.1, BE06_RS20480, WP_000799956.1, WP_001289165.1, BE06_RS23425, BE06_RS10620, 868195.3.1285_9_6.peg, WP_001265681.1, 868195.3.1283_10.peg, 868195.3.1284_11.peg, BE06_RS06640, BE06_RS06645, BE06_RS08690